KBase model GCF_000010625.1: Porphyrin and chlorophyll metabolism
Organism: Microcystis aeruginosa NIES-843
45 reactions and 41 genes.
The model file names no subsystems; reactions are grouped by the subsystem or pathway that their identifiers have in BiGG, VMH, KEGG or MetaCyc, so a group may be only a fragment of its pathway.

1. Uroporphyrinogen I carboxy-lyase (rxn03384_c0), EC 4.1.1.37
   4 H+ + UroporphyrinogenI <=> 4 CO2 + CoproporphyrinogenI  (cytosol)
   Genes: MAE_RS13555
   KEGG R04972

2. S-Adenosyl-L-methionine:precorrin-4 C20-methyltransferase (rxn02775_c0), EC 2.1.1.130
   S-Adenosyl-L-methionine + Precorrin 2 <=> S-Adenosyl-homocysteine + H+ + Precorrin 3A  (cytosol)
   Genes: MAE_RS01240
   KEGG R03948

3. cobalt-precorrin-4 methyltransferase (rxn04048_c0), EC 2.1.1.133
   S-Adenosyl-L-methionine + Cobalt-precorrin 4 <=> S-Adenosyl-homocysteine + H+ + Cobalt-precorrin 5  (cytosol)
   Genes: MAE_RS11240
   KEGG R05810

4. S-adenosyl-L-methionine:precorrin-4 C11 methyltransferase (rxn03514_c0), EC 2.1.1.133
   S-Adenosyl-L-methionine + Precorrin 4 <=> S-Adenosyl-homocysteine + H+ + Precorrin 5  (cytosol)
   Genes: MAE_RS11240
   KEGG R05181

5. S-Adenosyl-L-methionine:precorrin-3B C17-methyltransferase (rxn03513_c0), EC 2.1.1.131
   S-Adenosyl-L-methionine + Precorrin 3B <=> S-Adenosyl-homocysteine + 2 H+ + Precorrin 4  (cytosol)
   Genes: MAE_RS18230 and MAE_RS11665
   KEGG R05180

6. precorrin-3B C17-methyltransferase (rxn04047_c0), EC 2.1.1.131
   S-Adenosyl-L-methionine + Cobalt-precorrin 3 <=> S-Adenosyl-homocysteine + Cobalt-precorrin 4  (cytosol)
   Genes: MAE_RS18230 and MAE_RS11665
   KEGG R05809

7. S-adenosyl-L-methionine:magnesium-protoporphyrin-IX O-methyltransferase (rxn02959_c0), EC 2.1.1.11
   S-Adenosyl-L-methionine + Mg-protoporphyrin IX <=> S-Adenosyl-homocysteine + Mg-Protoporphyrin IX 13-monomethyl ester  (cytosol)
   Genes: MAE_RS24095
   KEGG R04237

8. magnesium-protoporphyrin-IX 13-monomethyl ester,NADPH:oxygen oxidoreductase (hydroxylating) (rxn04152_c0), EC 1.14.13.81
   NADPH + O2 + H+ + Mg-Protoporphyrin IX 13-monomethyl ester <=> H2O + NADP + 13(1)-Hydroxy-Mg-protoporphyrin IX 13-monomethyl ester  (cytosol)
   Genes: MAE_RS16980 and MAE_RS20240
   KEGG R06265

9. magnesium-protoporphyrin-IX 13-monomethyl ester,NADPH:oxygen oxidoreductase (hydroxylating) (rxn04153_c0), EC 1.14.13.81
   NADPH + O2 + H+ + 13(1)-Hydroxy-Mg-protoporphyrin IX 13-monomethyl ester <=> 2 H2O + NADP + 13(1)-Oxo-Mg-protoporphyrin IX 13-monomethyl ester  (cytosol)
   Genes: MAE_RS16980 and MAE_RS20240
   KEGG R06266

10. magnesium-protoporphyrin-IX 13-monomethyl ester,NADPH:oxygen oxidoreductase (hydroxylating) (rxn04154_c0), EC 1.14.13.81
   NADPH + O2 + 13(1)-Oxo-Mg-protoporphyrin IX 13-monomethyl ester <=> 2 H2O + NADP + Divinylprotochlorophyllide  (cytosol)
   Genes: MAE_RS16980 and MAE_RS20240
   KEGG R06267

11. chlorophyllide-a:NADP+ 7,8-oxidoreductase (rxn04162_c0), EC 1.3.1.33
   NADP + Divinyl chlorophyllide a <=> NADPH + H+ + Divinylprotochlorophyllide  (cytosol)
   Genes: MAE_RS06020
   KEGG R06286

12. cobalt-precorrin 5A acylhydrolase (rxn07586_c0), EC 3.7.1.12
   H2O + Cobalt-precorrin 5 <=> Acetaldehyde + Cobalt-precorrin 5B  (cytosol)
   Genes: MAE_RS11665
   KEGG R07772

13. ATP:cob(I)yrinic acid-a,c-diamide Cobeta-adenosyltransferase (rxn03535_c0), EC 2.5.1.17
   ATP + H+ + Cob(I)yrinate diamide <=> Triphosphate + Adenosyl cobyrinate diamide  (cytosol)
   Genes: MAE_RS07990
   KEGG R05220

14. ATP:cobinamide Cobeta-adenosyltransferase (rxn05029_c0), EC 2.5.1.17
   ATP + H+ + Cobinamide <=> Triphosphate + Adenosyl cobinamide  (cytosol)
   Genes: MAE_RS07990
   KEGG R07268

15. Adenosyl cobinamide kinase (rxn03536_c0), EC 2.7.1.156
   ATP + Adenosyl cobinamide <=> ADP + H+ + Adenosyl cobinamide phosphate  (cytosol)
   Genes: MAE_RS15985
   KEGG R05221

16. adenosylcobyric acid:(R)-1-aminopropan-2-yl phosphate ligase (rxn04384_c0), EC 6.3.1.10
   ATP + (R)-1-Aminopropan-2-yl phosphate + Adenosylcobyric acid <=> ADP + Phosphate + H+ + Adenosyl cobinamide phosphate  (cytosol)
   Genes: MAE_RS15225
   KEGG R06529

17. Adenosyl cobinamide phosphate guanyltransferase (rxn03537_c0), EC 2.7.7.62
   GTP + Adenosyl cobinamide phosphate <=> PPi + H+ + Adenosylcobinamide-GDP  (cytosol)
   Genes: MAE_RS15985
   KEGG R05222

18. Adenosylcobalamin 5'-phosphate synthase (rxn03538_c0), EC 2.7.8.26
   alpha-Ribazole + Adenosylcobinamide-GDP <=> H+ + GMP + Calomide  (cytosol)
   Genes: MAE_RS13195
   KEGG R05223

19. rxn04413 (rxn04413_c0), EC 2.7.1.156
   GTP + Adenosyl cobinamide <=> GDP + H+ + Adenosyl cobinamide phosphate  (cytosol)
   Genes: MAE_RS15985
   KEGG R06558

20. adenosylcobyric acid:(R)-1-aminopropan-2-ol ligase (ADP-forming) (rxn05054_c0), EC 6.3.1.10
   ATP + 1-Aminopropan-2-ol + Adenosylcobyric acid <=> ADP + Phosphate + H+ + Adenosyl cobinamide  (cytosol)
   Genes: MAE_RS15225
   KEGG R07302

21. adenosylcobyric acid synthase (glutamine-hydrolysing) (rxn03540_c0), EC 6.3.5.10
   4 H2O + 4 ATP + 4 L-Glutamine + Adenosyl cobyrinate diamide <=> 4 ADP + 4 Phosphate + 4 L-Glutamate + 4 H+ + Adenosylcobyric acid  (cytosol)
   Genes: MAE_RS24890
   KEGG R05225

22. L-Glutamate:tRNA(Glu) ligase (AMP-forming) (rxn06937_c0), EC 6.1.1.17, 6.1.1.24
   ATP + L-Glutamate + tRNA-Glu => PPi + AMP + H+ + L-Glutamyl-tRNA-Glu  (cytosol)
   Genes: MAE_RS22920
   KEGG R05578

23. L-glutamate-semialdehyde: NADP+ oxidoreductase(L-glutamyl-tRNA(Glu)-forming) (rxn06591_c0), EC 1.2.1.70
   NADPH + H+ + L-Glutamyl-tRNA-Glu <=> NADP + L-Glutamate1-semialdehyde + tRNA-Glu  (cytosol)
   Genes: MAE_RS13095
   KEGG R04109

24. (S)-4-Amino-5-oxopentanoate 4,5-aminomutase (rxn01629_c0), EC 5.4.3.8
   5-Aminolevulinate <=> L-Glutamate1-semialdehyde  (cytosol)
   Genes: MAE_RS16710
   KEGG R02272

25. 5-aminolevulinate hydro-lyase (adding 5-aminolevulinate and cyclizing; porphobilinogen-forming) (rxn00029_c0), EC 4.2.1.24
   2 5-Aminolevulinate => 2 H2O + H+ + Porphobilinogen  (cytosol)
   Genes: MAE_RS09960 and MAE_RS17195
   KEGG R00036

26. porphobilinogen:(4-[2-carboxyethyl]-3-[carboxymethyl]pyrrol-2-yl)methyltransferase (hydrolysing) (rxn00060_c0), EC 2.5.1.61, 4.3.1.8
   H2O + 4 Porphobilinogen => 4 NH3 + Hydroxymethylbilane  (cytosol)
   Genes: MAE_RS18515
   KEGG R00084

27. Hydroxymethylbilane hydro-lyase(cyclizing) (rxn02264_c0), EC 4.2.1.75
   Hydroxymethylbilane <=> H2O + UroporphyrinogenIII  (cytosol)
   Genes: MAE_RS24065
   KEGG R03165

28. Uroporphyrinogen-III carboxy-lyase (rxn02288_c0), EC 4.1.1.37
   4 H+ + UroporphyrinogenIII <=> 4 CO2 + CoproporphyrinogenIII  (cytosol)
   Genes: MAE_RS13555
   KEGG R03197

29. Coproporphyrinogen:oxygen oxidoreductase(decarboxylating) (rxn02303_c0), EC 1.3.3.3
   O2 + 2 H+ + CoproporphyrinogenIII <=> 2 H2O + 2 CO2 + ProtoporphyrinogenIX  (cytosol)
   Genes: MAE_RS09395 or MAE_RS02970
   KEGG R03220

30. Protoporphyrinogen-IX:oxygen oxidoreductase (rxn02304_c0), EC 1.3.3.4
   3 O2 + 2 ProtoporphyrinogenIX => 6 H2O + 2 Protoporphyrin  (cytosol)
   KEGG R03222

31. Magnesium-protoporphyrin IX chelatase (rxn02733_c0), EC 6.6.1.1
   H2O + ATP + Mg + Protoporphyrin <=> ADP + Phosphate + 3 H+ + Mg-protoporphyrin IX  (cytosol)
   Genes: MAE_RS21225 or (MAE_RS26900 and MAE_RS05375) or MAE_RS19855
   KEGG R03877

32. protoheme ferro-lyase (protoporphyrin-forming) (rxn00224_c0), EC 4.99.1.1
   Protoporphyrin + Fe2+ <=> Heme + 2 H+  (cytosol)
   Genes: MAE_RS04240 and MAE_RS14865
   KEGG R00310

33. protoheme IX farnesyltransferase (rxn08707_c0), EC 2.5.1.-
   H2O + Heme + Farnesyldiphosphate <=> PPi + H+ + hemeO  (cytosol)
   Genes: MAE_RS09985
   KEGG R07411

34. L-threonine-O-3-phosphate carboxy-lyase (rxn04385_c0), EC 4.1.1.81
   H+ + L-Threonine phosphate => CO2 + (R)-1-Aminopropan-2-yl phosphate  (cytosol)
   Genes: MAE_RS17810
   KEGG R06530

35. precorrin-8X methylmutase (rxn04052_c0), EC 5.4.1.2, 5.4.99.60
   2 H+ + Cobalt-precorrin 8 <=> Cobyrinate  (cytosol)
   Genes: MAE_RS01235
   KEGG R05814

36. Fe(II):oxygen oxidoreductase (rxn00056_c0), EC 1.16.3.1
   O2 + 4 H+ + 4 Fe2+ <=> 2 H2O + 4 fe3  (cytosol)
   Genes: MAE_RS27470
   KEGG R00078

37. Nicotinate-nucleotide:dimethylbenzimidazole phospho-D-ribosyltransferase (rxn02897_c0), EC 2.4.2.21
   Nicotinate ribonucleotide + Dimethylbenzimidazole <=> H+ + Niacin + alpha-Ribazole 5'-phosphate  (cytosol)
   Genes: MAE_RS24785
   KEGG R04148

38. alpha-ribazole 5-phosphate phosphatase (rxn03150_c0), EC 3.1.3.73
   H2O + alpha-Ribazole 5'-phosphate => Phosphate + alpha-Ribazole  (cytosol)
   Genes: MAE_RS05910 and MAE_RS05915
   KEGG R04594

39. Precorrin 8X 11,12-methylmutase (rxn03512_c0), EC 5.4.1.2, 5.4.99.61
   3 H+ + Precorrin 8 <=> Hydrogenobyrinate  (cytosol)
   Genes: MAE_RS01235
   KEGG R05177

40. S-Adenosyl-L-methionine:uroporphyrin-III C-methyltransferase (rxn02774_c0), EC 1.3.1.76
   NAD + Precorrin 2 => NADH + 2 H+ + Sirohydrochlorin  (cytosol)
   KEGG R03947

41. sirohydrochlorin cobalt-lyase (rxn04045_c0), EC 4.99.1.3
   Co2+ + Sirohydrochlorin <=> 2 H+ + Cobalt-precorrin 2  (cytosol)
   Genes: MAE_RS02465
   KEGG R05807

42. S-Adenosyl-L-methionine:uroporphyrin-III C-methyltransferase (rxn02056_c0), EC 4.99.1.4
   Sirohydrochlorin + Fe2+ => 2 H+ + Siroheme  (cytosol)
   KEGG R02864

43. ATP-dependent ferredoxin:protochlorophyllide-a 7,8-oxidoreductase (rxn04160_c0), EC 1.18.-.-, 1.3.7.7
   H2O + ATP + H+ + Protochlorophyllide <=> ADP + Phosphate + Chlorophyllide  (cytosol)
   Genes: MAE_RS07150 or MAE_RS23405 or MAE_RS07140
   KEGG R06282

44. chlorophyllide-a:phytyl-diphosphate phytyltransferase (rxn04161_c0), EC 2.5.1.62
   H+ + Chlorophyllide + Phytyl diphosphate <=> PPi + Chlorophyll a  (cytosol)
   Genes: MAE_RS09615
   KEGG R06284

45. Chlorophyllide-a:NADP+ 7,8-oxidoreductase (rxn02716_c0), EC 1.3.1.33
   NADP + Chlorophyllide <=> NADPH + H+ + Protochlorophyllide  (cytosol)
   Genes: MAE_RS06020
   KEGG R03845